iCW773_fyc (ziyuanzu/PYF): Glycerophospholipid metabolism
Organism: Corynebacterium glutamicum ATCC 13032
41 reactions and 15 genes.
The model file names no subsystems; reactions are grouped by the subsystem or pathway that their identifiers have in BiGG, VMH, KEGG or MetaCyc, so a group may be only a fragment of its pathway.

1. acyL_(acyl carrier protein):phosphate acyltransferase (C12:0) (ACPPAT120)
   DodecanoyL_ACP (n-C12:0ACP) + H+ + Phosphate => acyl carrier protein + Dodecanoly-phosphate (n-C12:0)  (cytosol)
   Genes: cg2473 Closed in the default model.

2. acyL_(acyl carrier protein):phosphate acyltransferase (C14:0) (ACPPAT140)
   H+ + MyristoyL_ACP (n-C14:0ACP) + Phosphate => acyl carrier protein + TetradecanoyL_phosphate (n-C14:0)  (cytosol)
   Genes: cg2473

3. acylphosphatase (C14:0) (APH140)
   H2O + TetradecanoyL_phosphate (n-C14:0) => 2 H+ + Phosphate + tetradecanoate (n-C14:0)  (cytosol)
   Genes: cg2266

4. acyL_(acyl carrier protein):phosphate acyltransferase (C14:1) (ACPPAT141)
   H+ + Phosphate + cis-tetradec-7-enoyL_[acyL_carrier protein] (n-C14:1) => acyl carrier protein + TetradecanoyL_phosphate (n-C14:1)  (cytosol)
   Genes: cg2473 Closed in the default model.

5. acyL_(acyl carrier protein):phosphate acyltransferase (C16:0) (ACPPAT160)
   H+ + PalmitoyL_ACP (n-C16:0ACP) + Phosphate => acyl carrier protein + HexadecanoyL_phosphate (n-C16:0)  (cytosol)
   Genes: cg2473 Closed in the default model.

6. acyL_(acyl carrier protein):phosphate acyltransferase (C16:1) (ACPPAT161)
   H+ + cis-hexadec-9-enoyL_[acyL_carrier protein] (n-C16:1) + Phosphate => acyl carrier protein + HexadecanoyL_phosphate (n-C16:1)  (cytosol)
   Genes: cg2473 Closed in the default model.

7. acyL_(acyl carrier protein):phosphate acyltransferase (C18:0) (ACPPAT180)
   H+ + OctadecanoyL_ACP (n-C18:0ACP) + Phosphate => acyl carrier protein + OctadecanoyL_phosphate (n-C18:0)  (cytosol)
   Genes: cg2473 Closed in the default model.

8. acyL_(acyl carrier protein):phosphate acyltransferase (C18:1) (ACPPAT181)
   H+ + cis-octadec-11-enoyL_[acyL_carrier protein] (n-C18:1) + Phosphate => acyl carrier protein + OctadecanoyL_phosphate (n-C18:1)  (cytosol)
   Genes: cg2473 Closed in the default model.

9. Glycerophosphodiester phosphodiesterase (Glycerophosphoethanolamine)1 (GPDDA2), EC 3.1.4.2, 3.1.4.46
   sn-Glycero-3-phosphoethanolamine + H2O => Ethanolamine + Glycerol 3-phosphate + H+  (cytosol)
   Genes: cg1572 and cg3215 Closed in the default model.

10. glyceroL_3-phosphate acyltransferase (C12:0) (G3PAT120), EC 2.3.1.15
   DodecanoyL_ACP (n-C12:0ACP) + Glycerol 3-phosphate => 1_DodecanoyL_sn-glycerol 3-phosphate + acyl carrier protein  (cytosol)
   Genes: cg1578 or cg2472 or cg3050 or cg3163 or cg3200 Closed in the default model.

11. 1-tetradecanoyL_sn-glycerol 3-phosphate O-acyltransferase (n-C12:0) (AGPAT120), EC 2.3.1.51
   1_DodecanoyL_sn-glycerol 3-phosphate + DodecanoyL_ACP (n-C12:0ACP) => acyl carrier protein + 1,2_DidodecanoyL_sn-glycerol 3-phosphate  (cytosol)
   Genes: cg2398 Closed in the default model.

12. CDP_Diacylglycerol synthetase (n-C12:0) (DASYN120), EC 2.7.7.41
   CTP + H+ + 1,2_DidodecanoyL_sn-glycerol 3-phosphate => CDP-1,2_Didodecanoylglycerol + Diphosphate  (cytosol)
   Genes: cg2216 Closed in the default model.

13. Phosphatidylglycerol synthase (n-C12:0) (PGSA120), EC 2.7.8.5
   CDP-1,2_Didodecanoylglycerol + Glycerol 3-phosphate => CMP + H+ + Phosphatidylglycerophosphate (didodecanoyl, n-C12:0)  (cytosol)
   Genes: cg1878 and cg2154 Closed in the default model.

14. glyceroL_3-phosphate acyltransferase (C14:0) (G3PAT140), EC 2.3.1.15
   Glycerol 3-phosphate + MyristoyL_ACP (n-C14:0ACP) => 1-tetradecanoyL_sn-glycerol 3-phosphate + acyl carrier protein  (cytosol)
   Genes: cg1578 or cg2472 or cg3050 or cg3163 or cg3200 Closed in the default model.

15. 1-tetradecanoyL_sn-glycerol 3-phosphate O-acyltransferase (n-C14:0) (AGPAT140), EC 2.3.1.51
   1-tetradecanoyL_sn-glycerol 3-phosphate + MyristoyL_ACP (n-C14:0ACP) => acyl carrier protein + 1,2_DitetradecanoyL_sn-glycerol 3-phosphate  (cytosol)
   Genes: cg2398 Closed in the default model.

16. CDP_Diacylglycerol synthetase (n-C14:0) (DASYN140), EC 2.7.7.41
   CTP + H+ + 1,2_DitetradecanoyL_sn-glycerol 3-phosphate => CDP-1,2_Ditetradecanoylglycerol + Diphosphate  (cytosol)
   Genes: cg2216 Closed in the default model.

17. Phosphatidylglycerol synthase (n-C14:0) (PGSA140)
   CDP-1,2_Ditetradecanoylglycerol + Glycerol 3-phosphate => CMP + H+ + Phosphatidylglycerophosphate (ditetradecanoyl, n-C14:0)  (cytosol)
   Genes: cg1878 and cg2154 Closed in the default model.

18. glyceroL_3-phosphate acyltransferase (C14:1) (G3PAT141), EC 2.3.1.15
   Glycerol 3-phosphate + cis-tetradec-7-enoyL_[acyL_carrier protein] (n-C14:1) => 1-tetradec-7-enoyL_sn-glycerol 3-phosphate + acyl carrier protein  (cytosol)
   Genes: cg1578 or cg2472 or cg3050 or cg3163 or cg3200 Closed in the default model.

19. 1-tetradec-7-enoyL_sn-glycerol 3-phosphate O-acyltransferase (n-C14:1) (AGPAT141), EC 2.3.1.51
   1-tetradec-7-enoyL_sn-glycerol 3-phosphate + cis-tetradec-7-enoyL_[acyL_carrier protein] (n-C14:1) => acyl carrier protein + 1,2_Ditetradec-7-enoyL_sn-glycerol 3-phosphate  (cytosol)
   Genes: cg2398 Closed in the default model.

20. CDP_Diacylglycerol synthetase (n-C14:1) (DASYN141), EC 2.7.7.41
   CTP + H+ + 1,2_Ditetradec-7-enoyL_sn-glycerol 3-phosphate => CDP-1,2_Ditetradec-7-enoylglycerol + Diphosphate  (cytosol)
   Genes: cg2216 Closed in the default model.

21. Phosphatidylglycerol synthase (n-C14:1) (PGSA141)
   CDP-1,2_Ditetradec-7-enoylglycerol + Glycerol 3-phosphate => CMP + H+ + Phosphatidylglycerophosphate (ditetradec-7-enoyl, n-C14:1)  (cytosol)
   Genes: cg1878 and cg2154 Closed in the default model.

22. glyceroL_3-phosphate acyltransferase (C16:0) (G3PAT160), EC 2.3.1.15
   Glycerol 3-phosphate + PalmitoyL_ACP (n-C16:0ACP) => 1-hexadecanoyL_sn-glycerol 3-phosphate + acyl carrier protein  (cytosol)
   Genes: cg1578 or cg2472 or cg3050 or cg3163 or cg3200 Closed in the default model.

23. 1-hexadecanoyL_sn-glycerol 3-phosphate O-acyltransferase (n-C16:0) (AGPAT160), EC 2.3.1.51
   1-hexadecanoyL_sn-glycerol 3-phosphate + PalmitoyL_ACP (n-C16:0ACP) => acyl carrier protein + 1,2_DihexadecanoyL_sn-glycerol 3-phosphate  (cytosol)
   Genes: cg2398 Closed in the default model.

24. CDP_Diacylglycerol synthetase (n-C16:0) (DASYN160), EC 2.7.7.41
   CTP + H+ + 1,2_DihexadecanoyL_sn-glycerol 3-phosphate => CDP-1,2_Dihexadecanoylglycerol + Diphosphate  (cytosol)
   Genes: cg2216 Closed in the default model.

25. Phosphatidylglycerol synthase (n-C16:0) (PGSA160), EC 2.7.8.5
   CDP-1,2_Dihexadecanoylglycerol + Glycerol 3-phosphate => CMP + H+ + Phosphatidylglycerophosphate (dihexadecanoyl, n-C16:0)  (cytosol)
   Genes: cg1878 and cg2154 Closed in the default model.

26. glyceroL_3-phosphate acyltransferase (C16:1) (G3PAT161), EC 2.3.1.15
   Glycerol 3-phosphate + cis-hexadec-9-enoyL_[acyL_carrier protein] (n-C16:1) => 1-hexadec-9-enoyL_sn-glycerol 3-phosphate + acyl carrier protein  (cytosol)
   Genes: cg1578 or cg2472 or cg3050 or cg3163 or cg3200 Closed in the default model.

27. 1-hexadec-7-enoyL_sn-glycerol 3-phosphate O-acyltransferase (n-C16:1) (AGPAT161), EC 2.3.1.51
   1-hexadec-9-enoyL_sn-glycerol 3-phosphate + cis-hexadec-9-enoyL_[acyL_carrier protein] (n-C16:1) => acyl carrier protein + 1,2_Dihexadec-9-enoyL_sn-glycerol 3-phosphate  (cytosol)
   Genes: cg2398 Closed in the default model.

28. CDP_Diacylglycerol synthetase (n-C16:1) (DASYN161), EC 2.7.7.41
   CTP + H+ + 1,2_Dihexadec-9-enoyL_sn-glycerol 3-phosphate => CDP-1,2_Dihexadec-9-enoylglycerol + Diphosphate  (cytosol)
   Genes: cg2216 Closed in the default model.

29. Phosphatidylglycerol synthase (n-C16:1) (PGSA161), EC 2.7.8.5
   CDP-1,2_Dihexadec-9-enoylglycerol + Glycerol 3-phosphate => CMP + H+ + Phosphatidylglycerophosphate (dihexadec-9-enoyl, n-C16:1)  (cytosol)
   Genes: cg1878 and cg2154 Closed in the default model.

30. glyceroL_3-phosphate acyltransferase (C18:0) (G3PAT180), EC 2.3.1.15
   Glycerol 3-phosphate + OctadecanoyL_ACP (n-C18:0ACP) => 1-octadecanoyL_sn-glycerol 3-phosphate + acyl carrier protein  (cytosol)
   Genes: cg1578 or cg2472 or cg3050 or cg3163 or cg3200

31. 1-octadecanoyL_sn-glycerol 3-phosphate O-acyltransferase (n-C18:0) (AGPAT180), EC 2.3.1.51
   1-octadecanoyL_sn-glycerol 3-phosphate + OctadecanoyL_ACP (n-C18:0ACP) => acyl carrier protein + 1,2_DioctadecanoyL_sn-glycerol 3-phosphate  (cytosol)
   Genes: cg2398 Closed in the default model.

32. CDP_Diacylglycerol synthetase (n-C18:0) (DASYN180), EC 2.7.7.41
   CTP + H+ + 1,2_DioctadecanoyL_sn-glycerol 3-phosphate => CDP-1,2_Dioctadecanoylglycerol + Diphosphate  (cytosol)
   Genes: cg2216 Closed in the default model.

33. Phosphatidylglycerol synthase (n-C18:0) (PGSA180), EC 2.7.8.5
   CDP-1,2_Dioctadecanoylglycerol + Glycerol 3-phosphate => CMP + H+ + Phosphatidylglycerophosphate (dioctadecanoyl, n-C18:0)  (cytosol)
   Genes: cg1878 and cg2154 Closed in the default model.

34. Lysophospholipase L1 (2-acylglycerophosphotidate, n-C18:0) (LPLIPAL1A180pp), EC 3.1.1.5
   1-octadecanoyL_sn-glycerol 3-phosphate + H2O => Glycerol 3-phosphate + H+ + octadecanoate (n-C18:0)  (cytosol)
   Genes: cg0109 or cg0110

35. glyceroL_3-phosphate acyltransferase (C18:1) (G3PAT181), EC 2.3.1.15
   Glycerol 3-phosphate + cis-octadec-11-enoyL_[acyL_carrier protein] (n-C18:1) => 1-octadec-11-enoyL_sn-glycerol 3-phosphate + acyl carrier protein  (cytosol)
   Genes: cg1578 or cg2472 or cg3050 or cg3163 or cg3200 Closed in the default model.

36. 1-octadec-7-enoyL_sn-glycerol 3-phosphate O-acyltransferase (n-C18:1) (AGPAT181), EC 2.3.1.51
   1-octadec-11-enoyL_sn-glycerol 3-phosphate + cis-octadec-11-enoyL_[acyL_carrier protein] (n-C18:1) => acyl carrier protein + 1,2_Dioctadec-11-enoyL_sn-glycerol 3-phosphate  (cytosol)
   Genes: cg2398 Closed in the default model.

37. CDP_Diacylglycerol synthetase (n-C18:1) (DASYN181), EC 2.7.7.41
   CTP + H+ + 1,2_Dioctadec-11-enoyL_sn-glycerol 3-phosphate => CDP-1,2_Dioctadec-11-enoylglycerol + Diphosphate  (cytosol)
   Genes: cg2216 Closed in the default model.

38. Phosphatidylglycerol synthase (n-C18:1) (PGSA181), EC 2.7.8.5
   CDP-1,2_Dioctadec-11-enoylglycerol + Glycerol 3-phosphate => CMP + H+ + Phosphatidylglycerophosphate (dioctadec-11-enoyl, n-C18:1)  (cytosol)
   Genes: cg1878 and cg2154 Closed in the default model.

39. Glycerophosphodiester phosphodiesterase (Glycerophosphoserine)1 (GPDDA3), EC 3.1.4.46
   Glycerophosphoserine + H2O => Glycerol 3-phosphate + H+ + L_Serine  (cytosol)
   Genes: cg1572 and cg3215 Closed in the default model.

40. Glycerophosphodiester phosphodiesterase (Glycerophosphoglycerol) (GPDDA4), EC 3.1.4.46
   Glycerophosphoglycerol + H2O => Glycerol 3-phosphate + Glycerol + H+  (cytosol)
   Genes: cg1572 and cg3215 Closed in the default model.

41. Glycerophosphodiester phosphodiesterase (Glycerophosphoinositol) (GPDDA5), EC 3.1.4.44
   sn-Glycero-3-phospho-1-inositol + H2O => Glycerol 3-phosphate + H+ + myo-Inositol  (cytosol)
   Genes: cg1572 and cg3215 Closed in the default model.